Thiamine metabolism in Thermocrinis albus (strain DSM 14484 / JCM 11386 / HI 11/12)
Subsystem of Path2Models BMID000000140281, a genome-scale metabolic model of Thermocrinis albus (strain DSM 14484 / JCM 11386 / HI 11/12). It holds 11 reactions and 15 genes.
The model assigns no subsystems; reactions are grouped by the KEGG pathway of their KEGG reaction, so a group may be only a fragment of its pathway. Arrows are two-way because the pipeline did not curate directions.

- 2-iminoacetate <-> glycine in the intracellular. glycine oxidase (EC 1.4.3.19), encoded by Thal_0281.
- L-cysteine zwitterion + [Enzyme]-cysteine <-> L-alanine zwitterion + [Enzyme]-S-sulfanylcysteine in the intracellular. L-cysteine:[ThiI] sulfurtransferase (EC 2.8.1.7), encoded by Thal_0259 or Thal_0419.
- 2-Methyl-4-amino-5-hydroxymethylpyrimidine diphosphate + ADP <-> ATP + 4-amino-2-methyl-5-phosphonatomethylpyrimidine(2-) in the intracellular. ATP:4-amino-2-methyl-5-phosphomethylpyrimidine phosphotransferase (EC 2.7.4.7), encoded by Thal_0247 or MetaCyc_GHKY_253_MONOMER.
- H(+) + ADP + 4-amino-2-methyl-5-phosphonatomethylpyrimidine(2-) <-> ATP + 4-amino-5-hydroxymethyl-2-methylpyrimidine in the intracellular. ATP:4-amino-5-hydroxymethyl-2-methylpyrimidine 5-phosphotransferase (EC 2.7.1.49), encoded by Thal_0247 or MetaCyc_GHKY_253_MONOMER.
- 4-amino-5-hydroxymethyl-2-methylpyrimidine <-> 5-amino-1-(5-phosphonato-D-ribosyl)imidazol-3-ium in the intracellular. R03472, encoded by Thal_1009.
- H(+) + 2-Methyl-4-amino-5-hydroxymethylpyrimidine diphosphate + 4-methyl-5-(2-phosphonatooxyethyl)thiazole(2-) <-> diphosphate(3-) + thiamine(1+) monophosphate(2-) in the intracellular. 2-methyl-4-amino-5-hydroxymethylpyrimidine-diphosphate:4-methyl-5-(2-phosphoethyl)-thiazole 2-methyl-4-aminopyridine-5-methenyltransferase (EC 2.5.1.3), encoded by Thal_0166 or Thal_0954 or MetaCyc_GHKY_171_MONOMER or MetaCyc_GHKY_988_MONOMER.
- H2O + Thiamine diphosphate <-> H(+) + thiamine(1+) monophosphate(2-) + phosphate in the intracellular. Thiamin diphosphate phosphohydrolase (EC 3.6.1.15), encoded by Thal_0164 or Thal_0867.
- ATP + thiamine(1+) monophosphate(2-) <-> ADP + Thiamine diphosphate in the intracellular. ATP:thiamin-phosphate phosphotransferase (EC 2.7.4.16), encoded by Thal_0867 or Thal_0164 or MetaCyc_GHKY_895_MONOMER.
- H(+) + pyruvate + D-glyceraldehyde 3-phosphate <-> CO(2) + 1-deoxy-D-xylulose 5-phosphate(2-) in the intracellular. 1-Deoxy-D-xylulose-5-phosphate pyruvate-lyase (carboxylating) (EC 2.2.1.7), encoded by Thal_0852 or MetaCyc_GHKY_879_MONOMER.
- 2-(2-carboxy-4-methylthiazol-5-yl)ethyl phosphate <-> (R,Z)- 2-(2-carboxy-4-methylthiazol-5(2H)-ylidene)ethyl phosphate in the intracellular. 2-(2-carboxy-4-methylthiazol-5-yl)ethyl phosphate isomerase (EC 5.3.99.10), encoded by MetaCyc_GHKY_171_MONOMER.
- H(+) + ADP + 4-methyl-5-(2-phosphonatooxyethyl)thiazole(2-) <-> ATP + 5-(2-hydroxyethyl)-4-methylthiazole in the intracellular. ATP:4-methyl-5-(2-hydroxyethyl)-thiazole 2-phosphotransferase (EC 2.7.1.50), encoded by MetaCyc_GHKY_988_MONOMER.